One subsystem of KBase model GCF_000196735.1, a genome-scale metabolic model of Bacillus amyloliquefaciens DSM 7 = ATCC 23350: 3 reactions and 3 genes.
The model file names no subsystems; reactions are grouped by the subsystem or pathway that their identifiers have in BiGG, VMH, KEGG or MetaCyc, so a group may be only a fragment of its pathway.

1. H2Ot5
   H2O [cytosol] -> H2O [extracellular space]

2. GLUt2
   L-Glutamate [extracellular space] + H+ [extracellular space] <-> L-Glutamate [cytosol] + H+ [cytosol]
   Genes: BAMF_RS21555 or BAMF_RS26210

3. L-lysine transport out via proton antiport reversible
   L-Lysine [cytosol] + H+ [extracellular space] <-> L-Lysine [extracellular space] + H+ [cytosol]
   Genes: BAMF_RS26500

Subsystem: Transport, Vacuolar